KBase model GCF_000010165.1: genome-scale metabolic model of Brevibacillus brevis NBRC 100599

The model has 1374 reactions, 1185 metabolites and 1124 genes. Metabolites by compartment: cytosol 1059, extracellular space 126.
The model file names no subsystems; reactions are grouped by the subsystem or pathway that their identifiers have in BiGG, VMH, KEGG or MetaCyc, so a group may be only a fragment of its pathway.

Subsystems (reactions, genes):
- Reactions with no subsystem: 253, 265
- Exchange and demand reactions: 128, 0
- Glycerophospholipid metabolism: 100, 21
- Transport: 89, 147
- Pyrimidine metabolism: 63, 57
- Purine metabolism: 60, 51
- Porphyrin and chlorophyll metabolism: 37, 32
- Transport, Inner Membrane: 36, 77
- Fatty acid biosynthesis: 35, 53
- Arginine and proline metabolism: 28, 42
- Cysteine and methionine metabolism: 27, 33
- Glycine, serine and threonine metabolism: 27, 42
- Valine, leucine and isoleucine degradation: 22, 29
- Glycolysis / Gluconeogenesis: 19, 35
- Phenylalanine, tyrosine and tryptophan biosynthesis: 19, 20
- Fatty acid elongation: 17, 17
- Alanine, aspartate and glutamate metabolism: 17, 38
- Glyoxylate and dicarboxylate metabolism: 16, 29
- Folate biosynthesis: 15, 14
- Histidine metabolism: 15, 24
- Amino sugar and nucleotide sugar metabolism: 15, 23
- Nicotinate and nicotinamide metabolism: 14, 15
- Pentose phosphate pathway: 14, 13
- Terpenoid backbone biosynthesis: 13, 10
- Ubiquinone and other terpenoid-quinone biosynthesis: 13, 19
- Pantothenate and CoA biosynthesis: 11, 12
- Inorganic Ion Transport and Metabolism: 10, 21
- Oxidative Phosphorylation: 10, 20
- Lysine biosynthesis: 10, 8
- Riboflavin metabolism: 9, 5
- Valine, leucine and isoleucine biosynthesis: 9, 9
- Citrate cycle (TCA cycle): 8, 10
- Thiamine metabolism: 8, 7
- One carbon pool by folate: 8, 7
- Galactose metabolism: 8, 11
- Peptidoglycan biosynthesis: 7, 7
- Pyruvate metabolism: 7, 8
- Propanoate metabolism: 7, 8
- Fructose and mannose metabolism: 6, 7
- Tryptophan metabolism: 6, 5
- Cofactor and Prosthetic Group Biosynthesis: 5, 9
- Lysine degradation: 5, 8
- beta-Alanine metabolism: 5, 21
- Phenylalanine metabolism: 5, 7
- Butanoate metabolism: 5, 30
- Alternate Carbon Metabolism: 5, 4
- Methane metabolism: 4, 5
- Nitrogen metabolism: 4, 3
- Transport, extracellular: 4, 4
- Streptomycin biosynthesis: 4, 7
- Vitamin B6 metabolism: 3, 5
- Transport, Vacuolar: 3, 5
- Fatty Acid Degradation: 3, 17
- Transport, Outer Membrane Porin: 3, 4
- Sulfur metabolism: 3, 4
- D-Alanine metabolism: 3, 4
- Tyrosine metabolism: 3, 2
- Citric Acid Cycle: 3, 4
- D-Glutamine and D-glutamate metabolism: 3, 3
- Biotin metabolism: 3, 5
- Starch and sucrose metabolism: 3, 2
- Synthesis and degradation of ketone bodies: 3, 5
- Glycerolipid metabolism: 3, 15
- Biosynthesis of siderophore group nonribosomal peptides: 2, 3
- Benzoate degradation: 2, 4
- glycerol-3-phosphate to cytochrome bo oxidase electron transfer: 2, 1
- Ascorbate and aldarate metabolism: 2, 1
- Inositol phosphate metabolism: 2, 3
- Naphthalene degradation: 2, 5
- Phosphonate and phosphinate metabolism: 2, 2
- Carbon fixation in photosynthetic organisms: 2, 2
- Transport, periplasmatic: 2, 6
- superpathway of chorismate metabolism: 2, 1
- Glutathione metabolism: 2, 10
- Carbohydrates and related molecules: 2, 2
- adenosylcobalamin biosynthesis II (aerobic): 2, 1
- aerobic respiration I (cytochrome c): 2, 6
- long-chain fatty acid activation: 2, 23
- Valine, leucine, and isoleucine metabolism: 2, 4
- (aminomethyl)phosphonate degradation: 1, 1
- Methionine Metabolism: 1, 1
- Cysteine Metabolism: 1, 4
- Taurine and hypotaurine metabolism: 1, 1
- Purine and Pyrimidine Biosynthesis: 1, 1
- poly(ribitol phosphate) wall teichoic acid biosynthesis I (B. subtilis): 1, 1
- Cyanoamino acid metabolism: 1, 3
- glycerol degradation I: 1, 1
- Teichoic acid biosynthesis: 1, 2
- superpathway of phospholipid biosynthesis I (bacteria): 1, 2
- Peptidoglycan Metabolism: 1, 2
- Lipoic acid metabolism: 1, 2
- superoxide radicals degradation: 1, 4
- choline-O-sulfate degradation: 1, 1
- TCA cycle VII (acetate-producers): 1, 1
- Oxidoreduction of electron transfer metabolites: 1, 11
- rubber biosynthesis: 1, 1
- molybdenum cofactor biosynthesis: 1, 1
- heterolactic fermentation: 1, 1
- ATP biosynthesis: 1, 5
- acetoin degradation: 1, 4
- ophiobolin F biosynthesis: 1, 2
- enterobacterial common antigen biosynthesis: 1, 3
- Quinone Biosynthesis: 1, 2
- L-methionine salvage from L-homocysteine: 1, 1
- Methionine and cysteine metabolism: 1, 2
- Central Metabolism: 1, 2
- Carbon fixation pathways in prokaryotes: 1, 3
- Pentose and glucuronate interconversions: 1, 2
- Lipopolysaccharide Biosynthesis / Recycling: 1, 1
- Channel-type facilitator: 1, 2
- Nucleotide Metabolism: 1, 1
- arsenic detoxification (mammals): 1, 1
- Aminobenzoate degradation: 1, 3
- superpathway of histidine, purine, and pyrimidine biosynthesis: 1, 1
- sedoheptulose bisphosphate bypass: 1, 1
- pentose phosphate pathway (oxidative branch) I: 1, 1
- Fatty acid activation: 1, 23
- Fatty acid synthesis: 1, 0
- trehalose biosynthesis I: 1, 0
- L-lysine biosynthesis I: 1, 0

Biomass reaction GramPositiveBiomass auto biomass: 41.2914 ATP + 0.00793966 NAD + 0.00793966 NADP + 0.00793966 CoA + 0.00793966 FAD + 0.00793966 Pyridoxal phosphate + 0.00793966 S-Adenosyl-L-methionine + 0.261005 L-Glutamate + 0.00793966 Heme + 0.00793966 Mn2+ + 0.409331 Glycine + 0.00793966 Zn2+ + 0.267561 L-Alanine + 0.0424026 GTP + 0.323695 L-Lysine + 0.148326 L-Aspartate + 0.00793966 GSH + 0.00793966 Sulfate + 0.193398 L-Arginine + 0.0261242 CTP + 0.261005 L-Glutamine + 0.216753 L-Serine + 0.00793966 TPP + 0.00793966 Cu2+ + 0.113498 L-Methionine + 0.0282247 UTP + 0.00793966 Ca2+ + 0.0544956 L-Tryptophan + 0.176189 L-Phenylalanine + 41.257 H+ + 0.11104 L-Tyrosine + 0.056954 L-Cysteine + 0.00793966 Tetrahydrofolate + 0.00793966 Cl- + 0.34746 L-Leucine + 0.0141627 dATP + 0.00793966 Putrescine + 0.0819482 L-Histidine + 0.161028 L-Proline + 0.148326 L-Asparagine + 0.00793966 Co2+ + 0.307716 L-Valine + 0.186842 L-Threonine + 0.00793966 Calomide + 0.00793966 10-Formyltetrahydrofolate + 0.00793966 K+ + 0.00793966 Riboflavin + 0.0127115 dGTP + 0.00793966 Mg + 0.00793966 Spermidine + 0.270429 L-Isoleucine + 0.00793966 5-Methyltetrahydrofolate + 0.0127115 dCTP + 0.0141627 TTP + 0.00793966 Siroheme + 0.00180606 Bactoprenyl diphosphate + 0.00793966 Fe2+ + 0.00793966 fe3 + 0.00180606 tcam + 0.00793966 ACP + 0.00793966 2-Demethylmenaquinone 8 + 0.00793966 Menaquinone 8 + 0.00858713 phosphatidylethanolamine dioctadecanoyl + 0.00858713 Phosphatidylglycerol dioctadecanoyl + 0.00793966 Ubiquinone-8 + 0.00180606 Peptidoglycan polymer (n subunits) + 0.00180606 glycerol teichoic acid (n=45), linked, unsubstituted + 0.00180606 glycerol teichoic acid (n=45), linked, D-ala substituted + 0.00180606 glycerol teichoic acid (n=45), linked, glucose substituted + 0.00858713 Diisoheptadecanoylphosphatidylethanolamine + 0.00858713 Dianteisoheptadecanoylphosphatidylethanolamine + 0.00858713 Diisoheptadecanoylphosphatidylglycerol + 0.00858713 Dianteisoheptadecanoylphosphatidylglycerol + 0.00180606 Stearoyllipoteichoic acid (n=24), linked, unsubstituted + 0.00180606 Isoheptadecanoyllipoteichoic acid (n=24), linked, unsubstituted + 0.00180606 Anteisoheptadecanoyllipoteichoic acid (n=24), linked, unsubstituted + 0.00180606 Stearoyllipoteichoic acid (n=24), linked, glucose substituted + 0.00180606 Isoheptadecanoyllipoteichoic acid (n=24), linked, glucose substituted + 0.00180606 Anteisoheptadecanoyllipoteichoic acid (n=24), linked, glucose substituted + 0.00180606 Stearoyllipoteichoic acid (n=24), linked, N-acetyl-D-glucosamine + 0.00180606 Isoheptadecanoyllipoteichoic acid (n=24), linked, N-acetyl-D-glucosamine + 0.00180606 Anteisoheptadecanoyllipoteichoic acid (n=24), linked, N-acetyl-D-glucosamine + 0.00180606 Stearoyllipoteichoic acid (n=24), linked, D-alanine substituted + 0.00180606 Isoheptadecanoyllipoteichoic acid (n=24), linked, D-alanine substituted + 0.00180606 Anteisoheptadecanoyllipoteichoic acid (n=24), linked, D-alanine substituted + 0.00858713 Stearoylcardiolipin (B. subtilis) + 0.00858713 Isoheptadecanoylcardiolipin (B. subtilis) + 0.00858713 Anteisoheptadecanoylcardiolipin (B. subtilis) + Protein biosynthesis + DNA replication + RNA transcription => 45.354 H2O + 41.257 ADP + 41.2491 Phosphate + 0.184895 PPi + 0.00793966 Dimethylbenzimidazole + 0.00793966 Cobinamide + Biomass + 0.00793966 apo-ACP + 0.00722423 Peptidoglycan polymer (n-1 subunits)